Path2Models BMID000000140460: Starch and sucrose metabolism
Organism: Mycobacterium abscessus (strain ATCC 19977 / DSM 44196)
23 reactions and 29 genes.
The model assigns no subsystems; reactions are grouped by the KEGG pathway of their KEGG reaction, so a group may be only a fragment of its pathway. Arrows are two-way because the pipeline did not curate directions.

1. alpha-D-Glucose 6-phosphate ketol-isomerase, EC 5.3.1.9
   beta-D-fructofuranose 6-phosphate(2-) <-> alpha-D-glucose 6-phosphate(2-)  (intracellular)
   Genes: pgi [MAB_1051c] or MetaCyc_GJTG_1054_MONOMER

2. alpha-D-Glucose 1-phosphate 1,6-phosphomutase, EC 5.4.2.10, 5.4.2.2, 5.4.2.5, 5.4.2.6, 5.4.2.8
   alpha-D-glucose 6-phosphate(2-) <-> alpha-D-glucose 1-phosphate(2-)  (intracellular)
   Genes: pgm [MAB_3450c] or MetaCyc_GJTG_3467_MONOMER or MetaCyc_GJTG_3620_MONOMER

3. UTP:alpha-D-glucose-1-phosphate uridylyltransferase, EC 2.7.7.9
   H(+) + diphosphate(3-) + UDP-D-glucose(2-) <-> H(+) + UTP (3-) + alpha-D-glucose 1-phosphate(2-)  (intracellular)
   Genes: MAB_RS05650 [MAB_1086] or MetaCyc_GJTG_1089_MONOMER

4. ATP:alpha-D-glucose-1-phosphate adenylyltransferase, EC 2.7.7.27
   H(+) + ATP + alpha-D-glucose 1-phosphate(2-) <-> diphosphate(3-) + ADP-D-glucose  (intracellular)
   Genes: glgC [MAB_1352] or MetaCyc_GJTG_1356_MONOMER

5. ADP-glucose:1,4-alpha-D-glucan 4-alpha-D-glucosyltransferase, EC 2.4.1.21
   linear maltodextrin + ADP <-> ADP-D-glucose + linear maltodextrin  (intracellular)
   Genes: glgA [MAB_1351c]

6. UDP-glucose:glycogen 4-alpha-D-glucosyltransferase, EC 2.4.1.11
   UDP + linear maltodextrin <-> UDP-D-glucose(2-) + linear maltodextrin  (intracellular)
   Genes: MAB_RS17070 [MAB_3366]

7. 1,4-alpha-D-Glucan:1,4-alpha-D-glucan 6-alpha-D-(1,4-alpha-D-glucano)-transferase, EC 2.4.1.18
   linear maltodextrin <-> starch  (intracellular)
   Genes: glgB [MAB_1467c] or MAB_RS17065 [MAB_3365]

8. 1,4-alpha-D-Glucan:orthophosphate alpha-D-glucosyltransferase, EC 2.4.1.1
   linear maltodextrin + alpha-D-glucose 1-phosphate(2-) <-> starch + phosphate  (intracellular)
   Genes: glgP [MAB_1469] or MAB_RS09490 [MAB_1854c]

9. R09995
   alpha,alpha-trehalose <-> starch  (intracellular)
   Genes: glgX [MAB_2690]

10. alpha-maltose 1-phosphate:(1->4)-alpha-D-glucan 4-alpha-D-maltosyltransferase, EC 2.4.99.16
   linear maltodextrin + phosphate <-> alpha-maltose 1-phosphate + linear maltodextrin  (intracellular)
   Genes: MAB_RS07575 [MAB_1468c]

11. 1,4-alpha-D-Glucan:1,4-alpha-D-glucan 4-alpha-D-glycosyltransferase, EC 2.4.1.25
   maltose <-> D-glucopyranose + linear maltodextrin  (intracellular)
   Genes: MAB_RS08070 [MAB_1565c]

12. UDP-glucose:NAD+ 6-oxidoreductase, EC 1.1.1.22
   H2O + UDP-D-glucose(2-) + 2 NAD(+) <-> 3 H(+) + 2 NADH(2-) + UDP-alpha-D-glucuronate(3-)  (intracellular)
   Genes: MAB_RS21775 [MAB_4295c] or MetaCyc_GJTG_4314_MONOMER

13. UDPglucose:D-glucose-6-phosphate 1-alpha-D-glucosyltransferase, EC 2.4.1.15
   H(+) + UDP + alpha,alpha-trehalose 6-phosphate(2-) <-> alpha-D-glucose 6-phosphate(2-) + UDP-D-glucose(2-)  (intracellular)
   Genes: MAB_RS21015 [MAB_4145] or MetaCyc_GJTG_4164_MONOMER

14. ATP:alpha-D-glucose 6-phosphotransferase, EC 2.7.1.1, 2.7.1.2
   H(+) + alpha-D-glucose 6-phosphate(2-) + ADP <-> ATP + alpha-D-glucose  (intracellular)
   Genes: ppgK [MAB_3008]

15. sucrose alpha-glucohydrolase, EC 3.2.1.20, 3.2.1.21, 3.2.1.22, 3.2.1.26, 3.2.1.48
   sucrose + H2O <-> beta-D-fructofuranose + alpha-D-glucose  (intracellular)
   Genes: MAB_RS08070 [MAB_1565c] or MetaCyc_GJTG_4974_MONOMER

16. D-Glucoside glucohydrolase, EC 3.2.1.21
   H2O + D-glucoside <-> a primary alcohol + alpha-D-glucose  (intracellular)
   Genes: MAB_RS16185 [MAB_3192c]

17. maltose glucohydrolase, EC 3.2.1.20
   maltose + H2O <-> 2 alpha-D-glucose  (intracellular)
   Genes: MAB_RS08070 [MAB_1565c]

18. alpha-D-Glucose 6-phosphate phosphohydrolase, EC 3.1.3.9
   H2O + alpha-D-glucose 6-phosphate(2-) <-> phosphate + alpha-D-glucose  (intracellular)
   Genes: ppgK [MAB_3008]

19. ATP:D-fructose 6-phosphotransferase, EC 2.7.1.1, 2.7.1.4
   H(+) + ADP + beta-D-fructofuranose 6-phosphate(2-) <-> beta-D-fructofuranose + ATP  (intracellular)
   Genes: MAB_RS01960 [MAB_0359]

20. Trehalose-6-phosphate phosphohydrolase, EC 3.1.3.12
   H2O + alpha,alpha-trehalose 6-phosphate(2-) <-> alpha,alpha-trehalose + phosphate  (intracellular)
   Genes: otsB [MAB_0578c] or MetaCyc_GJTG_583_MONOMER

21. 1,4-beta-D-Glucan glucohydrolase, EC 3.2.1.21
   H2O + Cellulose <-> beta-D-glucose + Cellulose  (intracellular)
   Genes: MAB_RS16185 [MAB_3192c]

22. cellobiose glucohydrolase, EC 3.2.1.21
   H2O + cellobiose <-> 2 beta-D-glucose  (intracellular)
   Genes: MAB_RS16185 [MAB_3192c]

23. 1,4-(1,3;1,4)-beta-D-Glucan 4-glucanohydrolase, EC 3.2.1.4, 3.2.1.91
   H2O + Cellulose <-> cellobiose + Cellulose  (intracellular)
   Genes: MAB_RS24185 [MAB_4777c]

Genes: pgi, MetaCyc_GJTG_1054_MONOMER, pgm, MetaCyc_GJTG_3467_MONOMER, MetaCyc_GJTG_3620_MONOMER, MAB_RS05650, MetaCyc_GJTG_1089_MONOMER, MAB_RS21775, MetaCyc_GJTG_4314_MONOMER, MAB_RS01960, MAB_RS16185, MAB_RS08070, MetaCyc_GJTG_4974_MONOMER, MAB_RS24185, MAB_RS21015, MetaCyc_GJTG_4164_MONOMER, MAB_RS17070, glgC, MetaCyc_GJTG_1356_MONOMER, glgB, MAB_RS17065, otsB, MetaCyc_GJTG_583_MONOMER, glgP, MAB_RS09490, glgA, MAB_RS07575, glgX, ppgK